Branched-Chain Amino Acid Biosynthesis in Pseudomonas aeruginosa PAO1
Subsystem of Pseudomonas aeruginosa PAO1 SEED model (binfalse/BiVeS-SBML), a genome-scale metabolic model of Pseudomonas aeruginosa PAO1. It holds 16 reactions and 12 genes.

1. L-Isoleucine:NAD+ oxidoreductase(deaminating) (rxn01573), EC 1.4.1.9
   H2O + NAD + L-Isoleucine <=> NADH + NH3 + H+ + 3MOP  (cytosol)
   Genes: peg.3418

2. L-threonine ammonia-lyase (rxn00737), EC 4.3.1.19
   L-Threonine => NH3 + 2-Oxobutyrate  (cytosol)
   Genes: (peg.1327) or (peg.332)

3. (S)-2-Aceto-2-hydroxybutanoate pyruvate-lyase (carboxylating) (rxn03194), EC 2.2.1.6
   2-Oxobutyrate + 2-Hydroxyethyl-ThPP <=> TPP + 2-Aceto-2-hydroxybutanoate  (cytosol)
   Genes: peg.4693 and peg.4694

4. pyruvate:thiamin diphosphate acetaldehydetransferase (rxn00011), EC 1.2.4.1
   Pyruvate + TPP + H+ => CO2 + 2-Hydroxyethyl-ThPP  (cytosol)
   Genes: (peg.4693 and peg.4694) or (peg.5012)

5. 2-Acetolactate pyruvate-lyase (carboxylating) (rxn02185), EC 2.2.1.6
   TPP + ALCTT <=> Pyruvate + 2-Hydroxyethyl-ThPP  (cytosol)
   Genes: peg.4693 and peg.4694

6. (S)-2-Aceto-2-hydroxybutanoate:NADP+ oxidoreductase (isomerizing) (rxn03436), EC 1.1.1.86
   2-Aceto-2-hydroxybutanoate <=> (R)-3-Hydroxy-3-methyl-2-oxopentanoate  (cytosol)
   Genes: peg.4692

7. (R)-2,3-Dihydroxy-3-methylpentanoate:NADP+ oxidoreductase (rxn03435), EC 1.1.1.86
   NADP + 2,3-Dihydroxy-3-methylvalerate <=> NADPH + H+ + (R)-3-Hydroxy-3-methyl-2-oxopentanoate  (cytosol)
   Genes: peg.4692

8. (R)-2,3-Dihydroxy-3-methylbutanoate:NADP+ oxidoreductase (rxn03068), EC 1.1.1.86
   NADP + 2,3-Dihydroxy-isovalerate <=> NADPH + H+ + 2-Oxo-3-hydroxyisovalerate  (cytosol)
   Genes: peg.4692

9. 2-Acetolactate methylmutase (rxn02187), EC 5.4.99.3
   ALCTT <=> 2-Oxo-3-hydroxyisovalerate  (cytosol)
   Genes: peg.4692

10. 2,3-Dihydroxy-3-methylbutanoate hydro-lyase (rxn00898), EC 4.2.1.9
   2,3-Dihydroxy-isovalerate => H2O + 3-Methyl-2-oxobutanoate  (cytosol)
   Genes: peg.354

11. 3-Carboxy-3-hydroxy-4-methylpentanoate 3-methyl-2-oxobutanoate-lyase (rxn00902), EC 2.3.3.13
   H2O + Acetyl-CoA + 3-Methyl-2-oxobutanoate => CoA + H+ + 2-Isopropylmalate  (cytosol)
   Genes: peg.3791

12. 2-Isopropylmalate hydro-lyase (rxn02789), EC 4.2.1.33
   2-Isopropylmalate <=> H2O + 2-Isopropylmaleate  (cytosol)
   Genes: peg.3120 and peg.3121

13. 3-Isopropylmalate hydro-lyase (rxn02811), EC 4.2.1.33
   3-Isopropylmalate <=> H2O + 2-Isopropylmaleate  (cytosol)
   Genes: peg.3120 and peg.3121

14. L-Valine:NAD+ oxidoreductase(deaminating) (rxn01045), EC 1.4.1.9
   H2O + NAD + L-Valine <=> NADH + NH3 + H+ + 3-Methyl-2-oxobutanoate  (cytosol)
   Genes: peg.3418

15. (R)-2,3-Dihydroxy-3-methylpentanoate hydro-lyase (rxn03437), EC 4.2.1.9
   2,3-Dihydroxy-3-methylvalerate => H2O + 3MOP  (cytosol)
   Genes: peg.354

16. 3-Isopropylmalate:NAD+ oxidoreductase (rxn03062), EC 1.1.1.85
   NAD + 3-Isopropylmalate <=> NADH + H+ + 2-isopropyl-3-oxosuccinate  (cytosol)
   Genes: peg.3118